Cardiolipin Biosynthesis CL(i-13:0/i-15:0/i-16:0/i-21:0) (SMP0058058, PW058983)

Organism: Homo sapiens
Category: Disease

Summary
Cardiolipin (CL) is an important component of the inner mitochondrial membrane where it constitutes about 20% of the total lipid composition. It is essential for the optimal function of numerous enzymes that are involved in mitochondrial energy metabolism. (Wikipedia) Cardiolipin biosynthesis occurs mainly in the mitochondria, but there also exists an alternative synthesis route for CDP-diacylglycerol that takes place in the endoplasmic reticulum. This second route may supplement this pathway. All membrane-localized enzymes are coloured dark green in the image. First, dihydroxyacetone phosphate (or glycerone phosphate) from glycolysis is used by the cytosolic enzyme glycerol-3-phosphate dehydrogenase [NAD(+)] to synthesize sn-glycerol 3-phosphate. Second, the mitochondrial outer membrane enzyme glycerol-3-phosphate acyltransferase esterifies an acyl-group to the sn-1 position of sn-glycerol 3-phosphate to form 1-acyl-sn-glycerol 3-phosphate (lysophosphatidic acid or LPA). Third, the enzyme 1-acyl-sn-glycerol-3-phosphate acyltransferase converts LPA into phosphatidic acid (PA or 1,2-diacyl-sn-glycerol 3-phosphate) by esterifying an acyl-group to the sn-2 position of the glycerol backbone. PA is then transferred to the inner mitochondrial membrane to continue cardiolipin synthesis. Fourth, magnesium-dependent phosphatidate cytidylyltransferase catalyzes the conversion of PA into CDP-diacylglycerol. Fifth, CDP-diacylglycerol--glycerol-3-phosphate 3-phosphatidyltransferase synthesizes phosphatidylglycerophosphate (PGP). Sixth, phosphatidylglycerophosphatase and protein-tyrosine phosphatase dephosphorylates PGP to form phosphatidylglycerol (PG). Last, cardiolipin synthase catalyzes the synthesis of cardiolipin by transferring a phosphatidyl group from a second CDP-diacylglycerol to PG. It requires a divalent metal cation cofactor. Newly synthesized cardiolipins undergo remodeling, a process carried out by the enzyme tafazzin. A mutated tafazzin gene disrupts this post-synthetic remodeling and causes Barth syndrome (BTHS), an X-linked human disease (PMID: 16973164). BTHS patients seem to lack acyl specificity and consequently, many potential cardiolipin species can exist (PMID: 16226238).

Reactions
1. NADH + Dihydroxyacetone phosphate + Hydrogen Ion => NAD + Glycerol 3-phosphate; catalysed by Glycerol-3-phosphate dehydrogenase [NAD(+)], cytoplasmic (GPD1)
2. Isotridecanoyl-CoA + Glycerol 3-phosphate => Coenzyme A + LPA(i-13:0/0:0); catalysed by Glycerol-3-phosphate acyltransferase 1, mitochondrial (GPAM)
3. LPA(i-13:0/0:0) + Isopentadecanoyl-CoA => Coenzyme A + PA(i-13:0/i-15:0); catalysed by 1-acyl-sn-glycerol-3-phosphate acyltransferase epsilon (AGPAT5)
4. PA(i-13:0/i-15:0) + Cytidine triphosphate => CDP-DG(i-13:0/i-15:0) + Pyrophosphate; catalysed by Phosphatidate cytidylyltransferase 2 (CDS2); EC 2.7.7.41
5. CDP-DG(i-13:0/i-15:0) + Glycerol 3-phosphate => Cytidine monophosphate + PGP(i-13:0/i-15:0); catalysed by CDP-diacylglycerol--glycerol-3-phosphate 3-phosphatidyltransferase, mitochondrial (PGS1); EC 2.7.8.5
6. Water + PGP(i-13:0/i-15:0) => PG(i-13:0/i-15:0) + Phosphate; catalysed by Phosphatidylglycerophosphatase and protein-tyrosine phosphatase 1 (PTPMT1)
7. PG(i-13:0/i-15:0) + CDP-DG(i-16:0/i-21:0) => Cytidine monophosphate + CL(i-13:0/i-15:0/i-16:0/i-21:0); catalysed by Cardiolipin synthase (CRLS1)

Linked pathways
Glycolysis via Dihydroxyacetone phosphate

Proteins
Phosphatidate cytidylyltransferase 2 (CDS2, O95674); Cardiolipin synthase (CRLS1, Q9UJA2); CDP-diacylglycerol--glycerol-3-phosphate 3-phosphatidyltransferase, mitochondrial (PGS1, Q32NB8); Glycerol-3-phosphate acyltransferase 1, mitochondrial (GPAM, Q9HCL2); Glycerol-3-phosphate dehydrogenase [NAD(+)], cytoplasmic (GPD1, P21695); Phosphatidylglycerophosphatase and protein-tyrosine phosphatase 1 (PTPMT1, Q8WUK0); 1-acyl-sn-glycerol-3-phosphate acyltransferase epsilon (AGPAT5, Q9NUQ2)

Metabolites
CDP-DG(i-13:0/i-15:0); CDP-DG(i-16:0/i-21:0); CL(i-13:0/i-15:0/i-16:0/i-21:0); Coenzyme A; Cytidine monophosphate; Cytidine triphosphate; Dihydroxyacetone phosphate; Glycerol 3-phosphate; Hydrogen Ion; Isopentadecanoyl-CoA; Isotridecanoyl-CoA; LPA(i-13:0/0:0); NAD; NADH; PA(i-13:0/i-15:0); PG(i-13:0/i-15:0); PGP(i-13:0/i-15:0); Phosphate; Pyrophosphate; Water

References
PMID 16678169, PMID 21173190, PMID 22409430, PMID 18238778, PMID 16460752, PMID 24549054, PMID 7772607, PMID 14702039, PMID 17974005